AGORA2 Streptococcus pneumoniae GA44378: Nucleotide salvage pathway
Organism: Streptococcus pneumoniae GA44378
4 reactions and 4 genes.

- Adenine + 5-Phospho-alpha-D-ribose 1-diphosphate => AMP + Diphosphate in the cytosol. Adenine Phosphoribosyltransferase (EC 2.4.2.7, 2.4.2.8), encoded by SPAR82_RS10825.
- Guanine + 5-Phospho-alpha-D-ribose 1-diphosphate => GMP + Diphosphate in the cytosol. Guanine Phosphoribosyltransferase (EC 2.4.2.22, 2.4.2.7, 2.4.2.8), encoded by SPAR82_RS14510.
- Hypoxanthine + 5-Phospho-alpha-D-ribose 1-diphosphate => IMP + Diphosphate in the cytosol. Hypoxanthine Phosphoribosyltransferase (Hypoxanthine) (EC 2.4.2.8), encoded by SPAR82_RS14510.
- 5-Phospho-alpha-D-ribose 1-diphosphate + uracil => Diphosphate + UMP in the cytosol. uracil phosphoribosyltransferase (EC 2.4.2.9), encoded by (SPAR82_RS06540 or SPAR82_RS09030) and SPAR82_RS09030.

Genes: SPAR82_RS10825, SPAR82_RS14510, SPAR82_RS06540, SPAR82_RS09030